AGORA2 Enterococcus gilvus CR1: Starch and sucrose metabolism
Organism: Enterococcus gilvus CR1
11 reactions and 15 genes.

1. 1,4-beta-D-Glucan glucohydrolase, EC 3.2.1.21
   cellobiose + H2O -> 2 D-glucose  (cytosol)
   Genes: bglX or EGCR1_RS11740 or EGCR1_RS09900 or EGCR1_RS00720 or EGCR1_RS02315

2. beta-glucosidase (methyl-alpha-D-glucoside), EC 3.2.1.21
   H2O + alpha-Methyl-D-glucoside <-> D-glucose + methanol  (cytosol)
   Genes: EGCR1_RS11740 or EGCR1_RS09900 or EGCR1_RS00720 or bglX or EGCR1_RS02315

3. beta-glucosidase, EC 3.2.1.21
   H2O + beta-Methylglucoside <-> D-glucose + methanol  (cytosol)
   Genes: EGCR1_RS02315 or EGCR1_RS11740 or bglX or EGCR1_RS09900 or EGCR1_RS00720

4. Maltose phosphorylase, EC 2.4.1.8
   Maltose + phosphate <-> beta D-Glucose 1-phosphate + D-glucose  (cytosol)
   Genes: EGCR1_RS02870 and EGCR1_RS02870

5. alpha,alpha-Trehalose:orthophosphate beta-D-glucosyltransferase, EC 2.4.1.64
   phosphate + Trehalose <-> beta D-Glucose 1-phosphate + D-glucose  (cytosol)
   Genes: EGCR1_RS02870 and EGCR1_RS02870

6. beta-fructofuranosidase, EC 3.2.1.26
   H2O + Sucrose 6-phosphate -> D-Fructose + D-Glucose 6-phosphate  (cytosol)
   Genes: EGCR1_RS17945

7. glycogen synthase (ADPGlc), EC 2.4.1.21
   ADP alpha-D-glucoside(2-) -> ADP + Glycogen + H+  (cytosol)
   Genes: glgA

8. glycogen phosphorylase
   Glycogen + phosphate -> D-Glucose 1-phosphate  (cytosol)
   Genes: EGCR1_RS04340

9. maltose-6-phosphate hydrolase, EC 3.2.1.122
   H2O + Maltose 6-phosphate -> D-Glucose 6-phosphate + D-glucose  (cytosol)
   Genes: EGCR1_RS03690 or EGCR1_RS17970 or EGCR1_RS02995

10. maltose O-acetyltransferase, EC 2.3.1.79
   Acetyl-CoA + Maltose <-> Acetyl-maltose + CoA  (cytosol)
   Genes: EGCR1_RS13360

11. trehalose-6-phosphate hydrolase, EC 3.2.1.93
   H2O + alpha,alpha-Trehalose 6-phosphate -> D-Glucose 6-phosphate + D-glucose  (cytosol)
   Genes: EGCR1_RS15340 or treC

Genes: bglX, EGCR1_RS11740, EGCR1_RS09900, EGCR1_RS00720, EGCR1_RS02315, EGCR1_RS17945, EGCR1_RS04340, glgA, EGCR1_RS03690, EGCR1_RS17970, EGCR1_RS02995, EGCR1_RS13360, EGCR1_RS02870, EGCR1_RS15340, treC